Organism: Mus musculus
Category: Metabolic
Propagated by homology from PW019120

## Summary
A triglyceride (TG, triacylglycerol, TAG, or triacylglyceride) is an ester derived from glycerol and three fatty acids. Triglycerides are the main constituents of body fat in humans and other animals, as well as vegetable fat. They are also present in the blood to enable the bidirectional transference of adipose fat and blood glucose from the liver, and are a major component of human skin oils. (Wikipedia) De novo biosynthesis of triglycerides is also known as the phosphatidic acid pathway, and it is mainly associated with the liver and adipose tissue. All membrane-localized enzymes are coloured dark green in the image. First, dihydroxyacetone phosphate (or glycerone phosphate) from glycolysis is used by the cytosolic enzyme glycerol-3-phosphate dehydrogenase [NAD(+)] to synthesize sn-glycerol 3-phosphate. Second, the mitochondrial outer membrane enzyme glycerol-3-phosphate acyltransferase esterifies an acyl-group to the sn-1 position of sn-glycerol 3-phosphate to form 1-acyl-sn-glycerol 3-phosphate (lysophosphatidic acid or LPA). The next three steps are localized to the endoplasmic reticulum membrane. The enzyme 1-acyl-sn-glycerol-3-phosphate acyltransferase converts LPA into phosphatidic acid (1,2-diacyl-sn-glycerol 3-phosphate) by esterifying an acyl-group to the sn-2 position of the glycerol backbone. Next, magnesium-dependent phosphatidate phosphatase catalyzes the conversion of phosphatidic acid into diacylglycerol. Last, the enzyme diacylglycerol O-acyltransferase synthesizes triacylglycerol from diacylglycerol and a fatty acyl-CoA.

## Reactions among these elements
1. Dihydroxyacetone phosphate + NADH => Glycerol 3-phosphate + NAD; catalysed by Glycerol-3-phosphate dehydrogenase [NAD(+)], cytoplasmic (Gpd1)
2. Stearoyl-CoA + Glycerol 3-phosphate => Coenzyme A + LysoPA(18:0/0:0); catalysed by Glycerol-3-phosphate acyltransferase (Gpam), glycerol-3-phosphate acyltransferase
3. LysoPA(18:0/0:0) + Tetradecanoyl-CoA  => Coenzyme A + PA(18:0/14:0); catalysed by 1-Acyl-sn-glycerol-3-phosphate acyltransferase
4. PA(18:0/14:0) + Water => DG(18:0/14:0/0:0) + Phosphate; catalysed by Phosphatidate phosphatase
5. DG(18:0/14:0/0:0) + Docosanoyl-CoA => TG(18:0/14:0/22:0) + Coenzyme A; catalysed by Diacylglycerol O-acyltransferase

## Proteins
Glycerol-3-phosphate dehydrogenase [NAD(+)], cytoplasmic (Gpd1, P13707)

## Metabolites
Coenzyme A; DG(18:0/14:0/0:0); Dihydroxyacetone phosphate; Docosanoyl-CoA; Glycerol 3-phosphate; Hydrogen Ion; LysoPA(18:0/0:0); NAD; NADH; PA(18:0/14:0); Phosphate; Stearoyl-CoA; Tetradecanoyl-CoA ; TG(18:0/14:0/22:0); Water

Pathway: De Novo Triacylglycerol Biosynthesis TG(18:0/14:0/22:0) (PW134660)